# Cardiolipin Biosynthesis CL(12:0/a-17:0/i-21:0/i-24:0) (SMP0192569)

Organism: Homo sapiens
Category: Metabolite Pathway / Metabolic

## Reactions among these elements
1. Dihydroxyacetone phosphate + NADH => Glycerol 3-phosphate + NAD; catalysed by Glycerol-3-phosphate dehydrogenase [NAD(+)], cytoplasmic (GPD1)
2. Lauroyl-CoA + Glycerol 3-phosphate => Coenzyme A + LysoPA(12:0/0:0); catalysed by Glycerol-3-phosphate acyltransferase (GPAM), glycerol-3-phosphate acyltransferase

## Proteins
Glycerol-3-phosphate dehydrogenase [NAD(+)], cytoplasmic (GPD1, P21695); 1-Acyl-sn-glycerol-3-phosphate acyltransferase epsilon (AGPAT5, Q9NUQ2); Phosphatidate cytidylyltransferase 2 (CDS2, O95674); CDP-diacylglycerol--glycerol-3-phosphate 3-phosphatidyltransferase, mitochondrial (PGS1, Q32NB8); Phosphatidylglycerophosphatase and protein-tyrosine phosphatase 1 (PTPMT1, Q8WUK0); Cardiolipin synthase (CRLS1, Q9UJA2); Glycerol-3-phosphate acyltransferase

## Genes in the diagram
GPAM

## Metabolites
Anteisoheptadecanoyl-CoA; CDP-DG(i-21:0/i-24:0); Coenzyme A; Cytidine monophosphate; Cytidine triphosphate; Dihydroxyacetone phosphate; Glycerol 3-phosphate; Hydrogen Ion; Lauroyl-CoA; LysoPA(12:0/0:0); NAD; NADH; PG(16:0/16:0); Phosphate; Pyrophosphate; Water

## Summary
Cardiolipin (CL) is an important component of the inner mitochondrial membrane where it constitutes about 20% of the total lipid composition. It is essential for the optimal function of numerous enzymes that are involved in mitochondrial energy metabolism (Wikipedia). Cardiolipin biosynthesis occurs mainly in the mitochondria, but there also exists an alternative synthesis route for CDP-diacylglycerol that takes place in the endoplasmic reticulum. This second route may supplement this pathway. All membrane-localized enzymes are coloured dark green in the image. First, dihydroxyacetone phosphate (or glycerone phosphate) from glycolysis is used by the cytosolic enzyme glycerol-3-phosphate dehydrogenase [NAD(+)] to synthesize sn-glycerol 3-phosphate. Second, the mitochondrial outer membrane enzyme glycerol-3-phosphate acyltransferase esterifies an acyl-group to the sn-1 position of sn-glycerol 3-phosphate to form 1-acyl-sn-glycerol 3-phosphate (lysophosphatidic acid or LPA). Third, the enzyme 1-acyl-sn-glycerol-3-phosphate acyltransferase converts LPA into phosphatidic acid (PA or 1,2-diacyl-sn-glycerol 3-phosphate) by esterifying an acyl-group to the sn-2 position of the glycerol backbone. PA is then transferred to the inner mitochondrial membrane to continue cardiolipin synthesis. Fourth, magnesium-dependent phosphatidate cytidylyltransferase catalyzes the conversion of PA into CDP-diacylglycerol. Fifth, CDP-diacylglycerol--glycerol-3-phosphate 3-phosphatidyltransferase synthesizes phosphatidylglycerophosphate (PGP). Sixth, phosphatidylglycerophosphatase and protein-tyrosine phosphatase dephosphorylates PGP to form phosphatidylglycerol (PG). Last, cardiolipin synthase catalyzes the synthesis of cardiolipin by transferring a phosphatidyl group from a second CDP-diacylglycerol to PG. It requires a divalent metal cation cofactor.

## References
PMID 16678169, PMID 21173190, PMID 22409430, PMID 16460752, PMID 24549054, PMID 7772607, PMID 14702039, PMID 17974005